Cardiolipin Biosynthesis CL(8:0/11:0/20:0/a-21:0) (SMP0667680)

Organism: Rattus norvegicus
Category: Metabolite Pathway / Metabolic
Propagated by homology from SMP0226764

Summary
Cardiolipin (CL) is an important component of the inner mitochondrial membrane where it constitutes about 20% of the total lipid composition. It is essential for the optimal function of numerous enzymes that are involved in mitochondrial energy metabolism (Wikipedia). Cardiolipin biosynthesis occurs mainly in the mitochondria, but there also exists an alternative synthesis route for CDP-diacylglycerol that takes place in the endoplasmic reticulum. This second route may supplement this pathway. All membrane-localized enzymes are coloured dark green in the image. First, dihydroxyacetone phosphate (or glycerone phosphate) from glycolysis is used by the cytosolic enzyme glycerol-3-phosphate dehydrogenase [NAD(+)] to synthesize sn-glycerol 3-phosphate. Second, the mitochondrial outer membrane enzyme glycerol-3-phosphate acyltransferase esterifies an acyl-group to the sn-1 position of sn-glycerol 3-phosphate to form 1-acyl-sn-glycerol 3-phosphate (lysophosphatidic acid or LPA). Third, the enzyme 1-acyl-sn-glycerol-3-phosphate acyltransferase converts LPA into phosphatidic acid (PA or 1,2-diacyl-sn-glycerol 3-phosphate) by esterifying an acyl-group to the sn-2 position of the glycerol backbone. PA is then transferred to the inner mitochondrial membrane to continue cardiolipin synthesis. Fourth, magnesium-dependent phosphatidate cytidylyltransferase catalyzes the conversion of PA into CDP-diacylglycerol. Fifth, CDP-diacylglycerol--glycerol-3-phosphate 3-phosphatidyltransferase synthesizes phosphatidylglycerophosphate (PGP). Sixth, phosphatidylglycerophosphatase and protein-tyrosine phosphatase dephosphorylates PGP to form phosphatidylglycerol (PG). Last, cardiolipin synthase catalyzes the synthesis of cardiolipin by transferring a phosphatidyl group from a second CDP-diacylglycerol to PG. It requires a divalent metal cation cofactor.

References
PMID 15057822, PMID 22673903, PMID 15489334, PMID 15632090